Phenylalanine, tyrosine and tryptophan biosynthesis in Mycoplasma parvum str. Indiana
Subsystem of KBase model GCF_000477415.1, a genome-scale metabolic model of Mycoplasma parvum str. Indiana. It holds 4 reactions.
The model file names no subsystems; reactions are grouped by the subsystem or pathway that their identifiers have in BiGG, VMH, KEGG or MetaCyc, so a group may be only a fragment of its pathway.

- H2O + Phosphoenolpyruvate + D-Erythrose4-phosphate -> Phosphate + DAHP in the cytosol. Phosphoenolpyruvate:D-erythrose-4-phosphate C-(1-carboxyvinyl)transferase (phosphate hydrolysing, 2-carboxy-2-oxoethyl-forming) (EC 2.5.1.54, 4.1.2.15), no gene assigned. KEGG R01826.
- DAHP -> Phosphate + 5-Dehydroquinate in the cytosol. 2-Dehydro-3-deoxy-D-arabino-heptonate 7-phosphate phosphate-lyase (cyclyzing) (EC 4.2.3.4), no gene assigned. KEGG R03083.
- 5-Dehydroquinate -> H2O + 3-Dehydroshikimate in the cytosol. 3-Dehydroquinate hydro-lyase (EC 4.2.1.10), no gene assigned. KEGG R03084.
- 3-Dehydroshikimate -> H2O + Protocatechuate in the cytosol. 3-Dehydroshikimate hydro-lyase (EC 4.2.1.118), no gene assigned. KEGG R01627.